One subsystem of Path2Models BMID000000140732, a genome-scale metabolic model of Methanococcus maripaludis (strain C5 / ATCC BAA-1333): 3 reactions and 4 genes.
The model assigns no subsystems; reactions are grouped by the KEGG pathway of their KEGG reaction, so a group may be only a fragment of its pathway. Arrows are two-way because the pipeline did not curate directions.

- H2O + 4-(phosphonooxy)-L-threonine <-> 4-hydroxy-L-threonine + phosphate in the intracellular. O-Phospho-4-hydroxy-L-threonine phospho-lyase (adding water) (EC 4.2.3.1), encoded by thrC [MmarC5_1541].
- 2-oxoglutarate + 4-(phosphonooxy)-L-threonine <-> (R)-3-hydroxy-2-oxo-4-(phosphonatoooxy)butanoate + L-glutamate in the intracellular. O-Phospho-4-hydroxy-L-threonine:2-oxoglutarate aminotransferase (EC 2.6.1.52), encoded by MetaCyc_GJ2R_1262_MONOMER.
- H(+) + pyridoxal 5'-phosphate + 3 H2O + L-glutamate + phosphate <-> D-ribulose 5-phosphate(2-) + L-glutamine zwitterion + D-glyceraldehyde 3-phosphate in the intracellular. Pyridoxal 5-phosphate synthase (EC 4.3.3.6), encoded by pdxT [MmarC5_1753] or pdxS [MmarC5_1573].

Subsystem: Vitamin B6 metabolism